Lipopolysaccharide biosynthesis in Frankia sp. (strain EuI1c)
Subsystem of Path2Models BMID000000140209, a genome-scale metabolic model of Frankia sp. (strain EuI1c). It holds 1 reaction and 1 gene.
The model assigns no subsystems; reactions are grouped by the KEGG pathway of their KEGG reaction, so a group may be only a fragment of its pathway. Arrows are two-way because the pipeline did not curate directions.

- (KDO)2-(lauroyl)-lipid IVA + holo-[acyl-carrier protein] <=> a dodecanoyl-[acp] + (KDO)2-lipid IVA in the intracellular. R05146 (EC 2.3.1.-), encoded by FraEuI1c_2322.